L-histidine degradation VI in Bacteroides uniformis ATCC 8492
Subsystem of Generated by homology with MetaCyc database (JunGeng/Microbiota-D3), a genome-scale metabolic model of Bacteroides uniformis ATCC 8492. It holds 3 reactions and 3 genes.

- L-histidine -> ammonium + urocanate in the system. histidase (EC 4.3.1.3), encoded by hutH [WP_005825651.1]. Rhea 21233; KEGG R01168.
- urocanate + H2O -> 4-imidazolone-5-propanoate in the system. urocanase (EC 4.2.1.49), encoded by QWU49_RS06765 [WP_005825655.1]. Rhea 13103; KEGG R02914.
- 4-imidazolone-5-propanoate + H2O -> N-formimino-L-glutamate in the system. imidazolone-5-propionate hydrolase;imidazole propionase;imidazolonepropionase (EC 3.5.2.7), encoded by WP_005825653.1. PMID 16990261. Rhea 23663; KEGG R02288.

Genes: WP_005825653.1, hutH, QWU49_RS06765